guanosine deoxyribonucleotides de novo biosynthesis II in an organism or community that the file does not name
Subsystem of filtered-Reactions.tbl (DriesClose/Validation-PaRMMoSaHN), a genome-scale metabolic model of an organism or community that the file does not name. It holds 9 reactions and 3 genes.

1. Anaerobic Adenosine desoxribonucleotide-triphosphate reductase (rxn90013_c0), EC 1.1.98.6
   H+ + ATP + Formate → H2O + CO2 + dATP  (cytosol)
   Genes: MAHDIM_01990

2. Anaerobic Cytosine desoxribonucleotide-triphosphate reductase (rxn90014_c0), EC 1.1.98.6
   H+ + Formate + CTP → H2O + CO2 + dCTP  (cytosol)
   Genes: MAHDIM_01990

3. Anaerobic Guanine desoxribonucleotide-triphosphate reductase (rxn90015_c0), EC 1.1.98.6
   H+ + Formate + GTP → H2O + CO2 + dGTP  (cytosol)
   Genes: MAHDIM_01990

4. Anaerobic Uridine desoxribonucleotide-triphosphate reductase (rxn90016_c0), EC 1.1.98.6
   H+ + UTP + Formate → H2O + CO2 + dUTP  (cytosol)
   Genes: MAHDIM_01990

5. 2'-Deoxyadenosine 5'-diphosphate:oxidized-thioredoxin 2'-oxidoreductase (rxn05231_c0), EC 1.17.4.1
   ADP + trdrd → H2O + dADP + trdox  (cytosol)
   Genes: MAHDIM_05965 and MAHDIM_05970

6. 2'-Deoxyribonucleoside diphosphate:oxidized-thioredoxin 2'-oxidoreductase (rxn06641_c0), EC 1.17.4.1
   H2O + trdox + 2'-Deoxyribonucleoside diphosphate ⇌ trdrd + Ribonucleoside diphosphate  (cytosol)
   Genes: MAHDIM_05965 and MAHDIM_05970

7. 2'-Deoxyguanosine 5'-diphosphate:oxidized-thioredoxin 2'-oxidoreductase (rxn05233_c0), EC 1.17.4.1
   GDP + trdrd → H2O + dGDP + trdox  (cytosol)
   Genes: MAHDIM_05965 and MAHDIM_05970

8. 2'-Deoxyuridine 5'-diphosphate:oxidized-thioredoxin 2'-oxidoreductase (rxn06075_c0), EC 1.17.4.1
   UDP + trdrd → H2O + dUDP + trdox  (cytosol)
   Genes: MAHDIM_05965 and MAHDIM_05970

9. 2'-Deoxycytidine diphosphate:oxidized-thioredoxin 2'-oxidoreductase (rxn06076_c0), EC 1.17.4.1
   CDP + trdrd → H2O + dCDP + trdox  (cytosol)
   Genes: MAHDIM_05965 and MAHDIM_05970